# Metabolic pathways - Neobacillus nitrireducens OS1-33
KEGG pathway nnr01100
Organism: Neobacillus nitrireducens OS1-33 (Prokaryotes > Bacteria > Bacilli > Caryophanales)
The steps and any description are KEGG's general ones. This genome's genes are matched to them by orthology.
Only part of this genome's gene assignments is listed here.
Class: Pathway map

## Phosphate acetyltransferase-acetate kinase pathway, acetyl-CoA => acetate (module M00579, complete in this genome)
1. Acetyl-CoA <=> Acetyl phosphate. Acetyl-CoA + Orthophosphate <=> CoA + Acetyl phosphate (R00230, EC 2.3.1.8). Catalysed by putative phosphotransacetylase: RCG22_17540.
2. Acetyl phosphate <=> Acetate. ATP + Acetate <=> ADP + Acetyl phosphate (R00315, EC 2.7.2.1). Catalysed by acetate kinase: RCG22_21150.

## UDP-GlcNAc biosynthesis, prokaryotes, Fru-6P => UDP-GlcNAc (module M00909, complete in this genome)
1. D-Fructose 6-phosphate <=> D-Glucosamine 6-phosphate. Reaction R00768.
2. D-Glucosamine 6-phosphate <=> alpha-D-Glucosamine 1-phosphate. Reaction R02060.
3. alpha-D-Glucosamine 1-phosphate <=> N-Acetyl-alpha-D-glucosamine 1-phosphate. Acetyl-CoA + alpha-D-Glucosamine 1-phosphate <=> CoA + N-Acetyl-alpha-D-glucosamine 1-phosphate (R05332, EC 2.3.1.157). Catalysed by bifunctional UDP-N-acetylglucosamine pyrophosphorylase / glucosamine-1-phosphate N-acetyltransferase: glmU (RCG22_15340).
4. N-Acetyl-alpha-D-glucosamine 1-phosphate <=> UDP-N-acetyl-alpha-D-glucosamine. UTP + N-Acetyl-alpha-D-glucosamine 1-phosphate <=> Diphosphate + UDP-N-acetyl-alpha-D-glucosamine (R00416, EC 2.7.7.23). Catalysed by bifunctional UDP-N-acetylglucosamine pyrophosphorylase / glucosamine-1-phosphate N-acetyltransferase: glmU.

## Glycine cleavage system (module M00621, partly present)
1. Glycine + Lipoylprotein <=> [Protein]-S8-aminomethyldihydrolipoyllysine + CO2. Reaction R03425.
2. [Protein]-S8-aminomethyldihydrolipoyllysine + Tetrahydrofolate <=> Dihydrolipoylprotein + 5,10-Methylenetetrahydrofolate + Ammonia (R04125, EC 2.1.2.10). Catalysed by glycine cleavage system T protein (aminomethyltransferase): gcvT (RCG22_02055), gcvT (RCG22_22725).
3. Dihydrolipoylprotein <=> Lipoylprotein. Dihydrolipoylprotein + NAD+ <=> Lipoylprotein + NADH + H+ (R03815, EC 1.8.1.4). Catalysed by dihydrolipoyl dehydrogenase: lpdA (RCG22_08445), lpdA (RCG22_23085).
4. From the substrate of step 2: Glycine + Tetrahydrofolate <=> Ammonia + 5,10-Methylenetetrahydrofolate. Glycine + Tetrahydrofolate + NAD+ <=> 5,10-Methylenetetrahydrofolate + Ammonia + CO2 + NADH + H+ (R01221, EC 1.4.1.27). Catalysed by dihydrolipoyl dehydrogenase: lpdA; glycine cleavage system T protein (aminomethyltransferase): gcvT.

## Pentose phosphate pathway, oxidative phase, glucose-6P => ribulose-5P (module M00006, partly present)
1. beta-D-Glucose 6-phosphate <=> D-Glucono-1,5-lactone 6-phosphate. Reaction R02736 or R10907.
2. D-Glucono-1,5-lactone 6-phosphate <=> 6-Phospho-D-gluconate. Reaction R02035.
3. 6-Phospho-D-gluconate <=> D-Ribulose 5-phosphate. 6-Phospho-D-gluconate + NADP+ <=> D-Ribulose 5-phosphate + CO2 + NADPH + H+ (R01528, EC 1.1.1.44). Catalysed by 6-phosphogluconate dehydrogenase: gndA (RCG22_10355), gnd (RCG22_12060). Alternatively: 6-Phospho-D-gluconate + NAD+ <=> D-Ribulose 5-phosphate + CO2 + NADH + H+ (R10221, EC 1.1.1.343). Catalysed by 6-phosphogluconate dehydrogenase: gndA, gnd.

## Further reactions
* Acetyl-[acyl-carrier protein] + Malonyl-[acyl-carrier protein] <=> Acetoacetyl-[acp]. Acetyl-[acyl-carrier protein] + Malonyl-[acyl-carrier protein] <=> Acetoacetyl-[acp] + CO2 + Acyl-carrier protein (R04355, EC 2.3.1.179). Catalysed by 3-oxoacyl-[acyl-carrier-protein] synthase II: fabF (RCG22_09455).
* Butyryl-[acp] + Malonyl-[acyl-carrier protein] <=> 3-Oxohexanoyl-[acp]. Butyryl-[acp] + Malonyl-[acyl-carrier protein] <=> 3-Oxohexanoyl-[acp] + CO2 + Acyl-carrier protein (R04952, EC 2.3.1.179). Catalysed by 3-oxoacyl-[acyl-carrier-protein] synthase II: fabF.
* Hexanoyl-[acp] + Malonyl-[acyl-carrier protein] <=> 3-Oxooctanoyl-[acp]. Hexanoyl-[acp] + Malonyl-[acyl-carrier protein] <=> 3-Oxooctanoyl-[acp] + CO2 + Acyl-carrier protein (R04957, EC 2.3.1.179). Catalysed by 3-oxoacyl-[acyl-carrier-protein] synthase II: fabF.
* Octanoyl-[acp] + Malonyl-[acyl-carrier protein] <=> 3-Oxodecanoyl-[acp]. Octanoyl-[acp] + Malonyl-[acyl-carrier protein] <=> 3-Oxodecanoyl-[acp] + CO2 + Acyl-carrier protein (R04960, EC 2.3.1.179). Catalysed by 3-oxoacyl-[acyl-carrier-protein] synthase II: fabF.
* Decanoyl-[acp] + Malonyl-[acyl-carrier protein] <=> 3-Oxododecanoyl-[acp]. Decanoyl-[acp] + Malonyl-[acyl-carrier protein] <=> 3-Oxododecanoyl-[acp] + CO2 + Acyl-carrier protein (R04963, EC 2.3.1.179). Catalysed by 3-oxoacyl-[acyl-carrier-protein] synthase II: fabF.
* Dodecanoyl-[acyl-carrier protein] + Malonyl-[acyl-carrier protein] <=> 3-Oxotetradecanoyl-[acp]. Dodecanoyl-[acyl-carrier protein] + Malonyl-[acyl-carrier protein] <=> 3-Oxotetradecanoyl-[acp] + CO2 + Acyl-carrier protein (R04726, EC 2.3.1.179). Catalysed by 3-oxoacyl-[acyl-carrier-protein] synthase II: fabF.
* Tetradecanoyl-[acp] + Malonyl-[acyl-carrier protein] <=> 3-Oxohexadecanoyl-[acp]. Tetradecanoyl-[acp] + Malonyl-[acyl-carrier protein] <=> 3-Oxohexadecanoyl-[acp] + CO2 + Acyl-carrier protein (R04968, EC 2.3.1.179). Catalysed by 3-oxoacyl-[acyl-carrier-protein] synthase II: fabF.
* Acetyl-CoA <=> Malonyl-CoA. ATP + Acetyl-CoA + HCO3- <=> ADP + Orthophosphate + Malonyl-CoA (R00742, EC 6.4.1.2). Catalysed by acetyl-CoA carboxylase, biotin carboxylase subunit: accC (RCG22_22920).
* (R)-Methylmalonyl-CoA <=> Succinyl-CoA (R00833, EC 5.4.99.2). Catalysed by methylmalonyl-CoA mutase: scpA (RCG22_23110).
* Fumarate <=> (S)-Malate. (S)-Malate <=> Fumarate + H2O (R01082, EC 4.2.1.2). Catalysed by fumarate hydratase, class II: fumC (RCG22_09930).
* Acetaldehyde <=> Acetyl-CoA. Acetaldehyde + CoA + NAD+ <=> Acetyl-CoA + NADH + H+ (R00228, EC 1.2.1.10). Catalysed by acetaldehyde dehydrogenase / alcohol dehydrogenase: adhE (RCG22_02340).
* Pyruvate <=> Oxaloacetate. ATP + Pyruvate + HCO3- <=> ADP + Orthophosphate + Oxaloacetate (R00344, EC 6.4.1.1). Catalysed by pyruvate carboxylase: pyc (RCG22_08330).
* Succinate <=> Succinyl-CoA. ATP + Succinate + CoA <=> ADP + Orthophosphate + Succinyl-CoA (R00405, EC 6.2.1.5). Catalysed by succinyl-CoA synthetase alpha subunit: sucD (RCG22_07715); succinyl-CoA synthetase beta subunit: sucC (RCG22_07720).
* D-Glyceraldehyde 3-phosphate <=> Glycerone phosphate (R01015, EC 5.3.1.1). Catalysed by triosephosphate isomerase (TIM): tpiA (RCG22_19245).
* L-Methionine <=> S-Adenosyl-L-methionine. Orthophosphate + Diphosphate + S-Adenosyl-L-methionine <=> ATP + L-Methionine + H2O (R00177, EC 2.5.1.6). Catalysed by S-adenosylmethionine synthetase: metK (RCG22_20765).
* 5'-Methylthioadenosine <=> 5-Methylthio-D-ribose. 5'-Methylthioadenosine + H2O <=> Adenine + 5-Methylthio-D-ribose (R01401, EC 3.2.2.9). Catalysed by adenosylhomocysteine nucleosidase: mtnN (RCG22_22165).
* 5'-Phosphoribosyl-N-formylglycinamide <=> 2-(Formamido)-N1-(5'-phosphoribosyl)acetamidine. ATP + 5'-Phosphoribosyl-N-formylglycinamide + L-Glutamine + H2O <=> ADP + Orthophosphate + 2-(Formamido)-N1-(5'-phosphoribosyl)acetamidine + L-Glutamate (R04463, EC 6.3.5.3). Catalysed by phosphoribosylformylglycinamidine synthase subunit PurL: purL (RCG22_13925).
* 2-(Formamido)-N1-(5'-phosphoribosyl)acetamidine <=> Aminoimidazole ribotide. ATP + 2-(Formamido)-N1-(5'-phosphoribosyl)acetamidine <=> ADP + Orthophosphate + Aminoimidazole ribotide (R04208, EC 6.3.3.1). Catalysed by phosphoribosylformylglycinamidine cyclo-ligase: purM (RCG22_13915).
* 1-(5'-Phosphoribosyl)-5-amino-4-(N-succinocarboxamide)-imidazole <=> 1-(5'-Phosphoribosyl)-5-amino-4-imidazolecarboxamide. 1-(5'-Phosphoribosyl)-5-amino-4-(N-succinocarboxamide)-imidazole <=> Fumarate + 1-(5'-Phosphoribosyl)-5-amino-4-imidazolecarboxamide (R04559, EC 4.3.2.2). Catalysed by adenylosuccinate lyase: purB (RCG22_13945).
* Phosphoenolpyruvate <=> Pyruvate. ATP + Pyruvate <=> ADP + Phosphoenolpyruvate (R00200, EC 2.7.1.40). Catalysed by pyruvate kinase: pyk (RCG22_21280).
* 3-(Imidazol-4-yl)-2-oxopropyl phosphate <=> L-Histidinol phosphate. L-Histidinol phosphate + 2-Oxoglutarate <=> 3-(Imidazol-4-yl)-2-oxopropyl phosphate + L-Glutamate (R03243, EC 2.6.1.9). Catalysed by histidinol-phosphate aminotransferase: hisC (RCG22_23690).
* L-Glutamate <=> L-Glutamyl-tRNA(Glu). tRNA(Glu) + L-Glutamate + ATP <=> L-Glutamyl-tRNA(Glu) + Diphosphate + AMP (R05578, EC 6.1.1.24). Catalysed by nondiscriminating glutamyl-tRNA synthetase: gltX (RCG22_15070).
* L-Glutamyl-tRNA(Glu) <=> (S)-4-Amino-5-oxopentanoate. L-Glutamyl-tRNA(Glu) + NADPH + H+ <=> (S)-4-Amino-5-oxopentanoate + tRNA(Glu) + NADP+ (R04109, EC 1.2.1.70). Catalysed by glutamyl-tRNA reductase: hemA (RCG22_21680).
* Uroporphyrinogen III <=> Coproporphyrinogen III. Uroporphyrinogen III <=> Coproporphyrinogen III + 4 CO2 (R03197, EC 4.1.1.37). Catalysed by uroporphyrinogen decarboxylase: hemE (RCG22_09745).
* Glycolate + Oxygen <=> Glyoxylate + Hydrogen peroxide (R00475, EC 1.1.3.15). Catalysed by glycolate dehydrogenase FAD-linked subunit: glcD (RCG22_08750).
* Malonyl-[acp] methyl ester <=> 3-Ketoglutaryl-[acp] methyl ester. Malonyl-[acp] methyl ester + Malonyl-[acyl-carrier protein] <=> 3-Ketoglutaryl-[acp] methyl ester + CO2 + Acyl-carrier protein (R10115, EC 2.3.1.179). Catalysed by 3-oxoacyl-[acyl-carrier-protein] synthase II: fabF.
* Glutaryl-[acp] methyl ester <=> 3-Ketopimeloyl-[acp] methyl ester. Glutaryl-[acp] methyl ester + Malonyl-[acyl-carrier protein] <=> 3-Ketopimeloyl-[acp] methyl ester + CO2 + Acyl-carrier protein (R10119, EC 2.3.1.179). Catalysed by 3-oxoacyl-[acyl-carrier-protein] synthase II: fabF.
* 6,7-Dimethyl-8-(D-ribityl)lumazine <=> Riboflavin. 2 6,7-Dimethyl-8-(D-ribityl)lumazine <=> Riboflavin + 5-Amino-6-(1-D-ribitylamino)uracil (R00066, EC 2.5.1.9). Catalysed by riboflavin synthase: ribE (RCG22_05195).
* (2S,4S)-4-Hydroxy-2,3,4,5-tetrahydrodipicolinate <=> 2,3,4,5-Tetrahydrodipicolinate. 2,3,4,5-Tetrahydrodipicolinate + NAD+ + H2O <=> (2S,4S)-4-Hydroxy-2,3,4,5-tetrahydrodipicolinate + NADH + H+ (R04198, EC 1.17.1.8). Catalysed by 4-hydroxy-tetrahydrodipicolinate reductase: dapB (RCG22_23760).
* (2S,4S)-4-Hydroxy-2,3,4,5-tetrahydrodipicolinate <=> 2,3,4,5-Tetrahydrodipicolinate. 2,3,4,5-Tetrahydrodipicolinate + NADP+ + H2O <=> (2S,4S)-4-Hydroxy-2,3,4,5-tetrahydrodipicolinate + NADPH + H+ (R04199, EC 1.17.1.8). Catalysed by 4-hydroxy-tetrahydrodipicolinate reductase: dapB.
* L-Cystathionine <=> L-Homocysteine. L-Cystathionine + H2O <=> L-Homocysteine + Ammonia + Pyruvate (R01286, EC 4.4.1.13). Catalysed by cysteine-S-conjugate beta-lyase: metC (RCG22_20075).
* (2S,3R)-3-Hydroxybutane-1,2,3-tricarboxylate <=> Succinate. (2S,3R)-3-Hydroxybutane-1,2,3-tricarboxylate <=> Pyruvate + Succinate (R00409, EC 4.1.3.30). Catalysed by isocitrate/methylisocitrate lyase: aceA (RCG22_13800).
* Enzyme N6-(dihydrolipoyl)lysine <=> Enzyme N6-(lipoyl)lysine. Enzyme N6-(dihydrolipoyl)lysine + NAD+ <=> Enzyme N6-(lipoyl)lysine + NADH + H+ (R07618, EC 1.8.1.4). Catalysed by dihydrolipoyl dehydrogenase: lpdA.
* 7-Carboxy-7-carbaguanine <=> 7-Cyano-7-carbaguanine. 2 ATP + Ammonia + 7-Carboxy-7-carbaguanine <=> 2 AMP + 2 Diphosphate + 7-Cyano-7-carbaguanine (R09978, EC 6.3.4.20). Catalysed by 7-cyano-7-deazaguanine synthase: queC (RCG22_04540).
* 2-Dehydro-3-deoxy-D-arabino-heptonate 7-phosphate <=> 3-Dehydroquinate. 2-Dehydro-3-deoxy-D-arabino-heptonate 7-phosphate <=> 3-Dehydroquinate + Orthophosphate (R03083, EC 4.2.3.4). Catalysed by 3-dehydroquinate synthase: aroB (RCG22_23680).
* Orotate + 5-Phospho-alpha-D-ribose 1-diphosphate <=> Orotidine 5'-phosphate. Orotidine 5'-phosphate + Diphosphate <=> Orotate + 5-Phospho-alpha-D-ribose 1-diphosphate (R01870, EC 2.4.2.10). Catalysed by orotate phosphoribosyltransferase: pyrE (RCG22_07945).
* Urocanate <=> 4-Imidazolone-5-propanoate. 4-Imidazolone-5-propanoate <=> Urocanate + H2O (R02914, EC 4.2.1.49). Catalysed by urocanate hydratase: hutU (RCG22_04870), hutU (RCG22_11560).
* Isocitrate <=> Glyoxylate. Isocitrate <=> Succinate + Glyoxylate (R00479, EC 4.1.3.1). Catalysed by isocitrate/methylisocitrate lyase: aceA.
* L-Threonine <=> 2-Oxobutanoate. L-Threonine <=> 2-Oxobutanoate + Ammonia (R00996, EC 4.3.1.19). Catalysed by threonine dehydratase: ilvA (RCG22_03410), ilvA (RCG22_13030).
* S-Adenosyl-L-homocysteine <=> S-Ribosyl-L-homocysteine. S-Adenosyl-L-homocysteine + H2O <=> S-Ribosyl-L-homocysteine + Adenine (R00194, EC 3.2.2.9). Catalysed by adenosylhomocysteine nucleosidase: mtnN.
* dTMP <=> dTDP. ATP + dTMP <=> ADP + dTDP (R02094, EC 2.7.4.9). Catalysed by dTMP kinase: tmk (RCG22_15445).
* L-Tyrosine <=> 3-(4-Hydroxyphenyl)pyruvate. L-Tyrosine + 2-Oxoglutarate <=> 3-(4-Hydroxyphenyl)pyruvate + L-Glutamate (R00734, EC 2.6.1.9). Catalysed by histidinol-phosphate aminotransferase: hisC.
* L-Serine <=> Pyruvate. L-Serine <=> Pyruvate + Ammonia (R00220, EC 4.3.1.19). Catalysed by threonine dehydratase: ilvA.
* N6-(1,2-Dicarboxyethyl)-AMP <=> AMP. N6-(1,2-Dicarboxyethyl)-AMP <=> Fumarate + AMP (R01083, EC 4.3.2.2). Catalysed by adenylosuccinate lyase: purB.
* Xanthosine 5'-phosphate <=> GMP. ATP + Xanthosine 5'-phosphate + Ammonia <=> AMP + Diphosphate + GMP (R01230, EC 6.3.5.2). Catalysed by GMP synthase (glutamine-hydrolysing): guaA (RCG22_14015).
* Xanthosine 5'-phosphate <=> GMP. ATP + Xanthosine 5'-phosphate + L-Glutamine + H2O <=> AMP + Diphosphate + GMP + L-Glutamate (R01231, EC 6.3.5.2). Catalysed by GMP synthase (glutamine-hydrolysing): guaA.
* Agmatine <=> Putrescine. Agmatine + H2O <=> Putrescine + Urea (R01157, EC 3.5.3.11). Catalysed by agmatinase: speB (RCG22_16325).
* D-Ribulose 5-phosphate + Formaldehyde <=> D-arabino-Hex-3-ulose 6-phosphate (R05338, EC 4.1.2.43). Catalysed by 3-hexulose-6-phosphate synthase: hxlA (RCG22_13045).
* UDP-alpha-D-galactose <=> UDP-glucose. UDP-glucose <=> UDP-alpha-D-galactose (R00291, EC 5.1.3.2). Catalysed by UDP-glucose 4-epimerase: galE (RCG22_18360), galE (RCG22_20135).
* Phenylpyruvate <=> L-Phenylalanine. L-Phenylalanine + 2-Oxoglutarate <=> Phenylpyruvate + L-Glutamate (R00694, EC 2.6.1.9). Catalysed by histidinol-phosphate aminotransferase: hisC.
* Ubiquinone + NADH + H+ => Ubiquinol + NAD+. Ubiquinone + NADH + H+ + 4 H+ <=> Ubiquinol + NAD+ + 4 H+ (R11945, EC 7.1.1.2). Catalysed by NADH-quinone oxidoreductase subunit H: nuoH (RCG22_16590).
* D-Ribose 5-phosphate + D-Glyceraldehyde 3-phosphate + L-Glutamine <=> Pyridoxal phosphate. D-Ribose 5-phosphate + D-Glyceraldehyde 3-phosphate + L-Glutamine <=> Pyridoxal phosphate + L-Glutamate + 3 H2O + Orthophosphate (R10089, EC 4.3.3.6). Catalysed by pyridoxal 5'-phosphate synthase pdxS subunit: pdxS (RCG22_02910).
* 2-Oxoadipate <=> Glutaryl-CoA. 2-Oxoadipate + CoA + NAD+ <=> Glutaryl-CoA + CO2 + NADH + H+ (R01933, EC 1.2.1.-). Catalysed by dihydrolipoyl dehydrogenase: lpdA.
* Malonyl-[acyl-carrier protein] + Hexadecanoyl-[acp] <=> 3-Oxostearoyl-[acp]. Hexadecanoyl-[acp] + Malonyl-[acyl-carrier protein] <=> 3-Oxostearoyl-[acp] + Acyl-carrier protein + CO2 (R07762, EC 2.3.1.179). Catalysed by 3-oxoacyl-[acyl-carrier-protein] synthase II: fabF.
* Propanoyl-CoA <=> Propanoyl phosphate. Propanoyl-CoA + Orthophosphate <=> Propanoyl phosphate + CoA (R00921, EC 2.3.1.8). Catalysed by putative phosphotransacetylase: RCG22_17540.
* Fumarate <=> L-Aspartate. L-Aspartate <=> Fumarate + Ammonia (R00490, EC 4.3.1.1). Catalysed by aspartate ammonia-lyase: aspA (RCG22_05530).
* Glyoxylate <=> Glycolate. Glycolate + Acceptor <=> Glyoxylate + Reduced acceptor (R00476, EC 1.1.99.14). Catalysed by glycolate dehydrogenase FAD-linked subunit: glcD.
* Ammonia <=> Hydroxylamine. Ammonia + NAD+ + H2O <=> Hydroxylamine + NADH + H+ (R00143, EC 1.7.99.1). Catalysed by hydroxylamine reductase: hcp (RCG22_23885).
* Pyruvate <=> Acetyl-CoA. Pyruvate + CoA + NAD+ <=> Acetyl-CoA + CO2 + NADH + H+ (R00209, EC 1.2.1.104). Catalysed by dihydrolipoyl dehydrogenase: lpdA.
* Pyruvate <=> L-Cysteine. L-Cysteine + H2O <=> Hydrogen sulfide + Pyruvate + Ammonia (R00782, EC 4.4.1.13). Catalysed by cysteine-S-conjugate beta-lyase: metC.
* L-Cystine <=> Thiocysteine. L-Cystine + H2O <=> Pyruvate + Ammonia + Thiocysteine (R02408, EC 4.4.1.13). Catalysed by cysteine-S-conjugate beta-lyase: metC.
* Phosphoenolpyruvate <=> Pyruvate. Nucleoside triphosphate + Pyruvate <=> NDP + Phosphoenolpyruvate (R02320, EC 2.7.1.40). Catalysed by pyruvate kinase: pyk.
* 2-Oxoglutarate <=> Succinyl-CoA. 2-Oxoglutarate + CoA + NAD+ <=> Succinyl-CoA + CO2 + NADH + H+ (R08549, EC 1.2.1.105). Catalysed by dihydrolipoyl dehydrogenase: lpdA.
* Itaconate <=> Itaconyl-CoA. ATP + Itaconate + CoA <=> ADP + Orthophosphate + Itaconyl-CoA (R02404, EC 6.2.1.5). Catalysed by succinyl-CoA synthetase alpha subunit: sucD; succinyl-CoA synthetase beta subunit: sucC.
* GDP <=> GTP. GTP + Pyruvate <=> GDP + Phosphoenolpyruvate (R00430, EC 2.7.1.40). Catalysed by pyruvate kinase: pyk.
* Guanine <=> GMP. GMP + Diphosphate <=> Guanine + 5-Phospho-alpha-D-ribose 1-diphosphate (R01229, EC 2.4.2.8). Catalysed by hypoxanthine phosphoribosyltransferase: hpt (RCG22_02345), hpt (RCG22_15250).
* Xanthine <=> Xanthosine 5'-phosphate. Xanthosine 5'-phosphate + Diphosphate <=> Xanthine + 5-Phospho-alpha-D-ribose 1-diphosphate (R02142, EC 2.4.2.8). Catalysed by hypoxanthine phosphoribosyltransferase: hpt.
* Tetrahydrofolate <=> 10-Formyltetrahydrofolate. 10-Formyltetrahydrofolate + H2O <=> Formate + Tetrahydrofolate (R00944, EC 3.5.1.10). Catalysed by formyltetrahydrofolate deformylase: purU (RCG22_02110).
* dATP <=> dADP. dATP + Pyruvate <=> dADP + Phosphoenolpyruvate (R01138, EC 2.7.1.40). Catalysed by pyruvate kinase: pyk.
* IMP <=> Hypoxanthine. IMP + Diphosphate <=> Hypoxanthine + 5-Phospho-alpha-D-ribose 1-diphosphate (R01132, EC 2.4.2.8). Catalysed by hypoxanthine phosphoribosyltransferase: hpt.
* IMP <=> GMP. IMP + Ammonia + NADP+ <=> GMP + NADPH + H+ (R01134, EC 1.7.1.7). Catalysed by GMP reductase: guaC (RCG22_00820).
* alpha-D-Glucose 6-phosphate <=> alpha-D-Glucose. Protein N(pi)-phospho-L-histidine + D-Glucose <=> Protein histidine + alpha-D-Glucose 6-phosphate (R02738, EC 2.7.1.199). Catalysed by glucose PTS system EIICBA or EIICB component: ptsG (RCG22_13985).
* CMP <=> Cytidine. ATP + Cytidine <=> ADP + CMP (R00513, EC 2.7.1.48). Catalysed by uridine kinase: udk (RCG22_22140).
* CMP <=> Cytidine. UTP + Cytidine <=> UDP + CMP (R00516). Catalysed by uridine kinase: udk.
* CMP <=> Cytidine. GTP + Cytidine <=> GDP + CMP (R00517, EC 2.7.1.48). Catalysed by uridine kinase: udk.
* CMP <=> Cytidine. dATP + Cytidine <=> dADP + CMP (R01548). Catalysed by uridine kinase: udk.
* CMP <=> Cytidine. dGTP + Cytidine <=> dGDP + CMP (R02091). Catalysed by uridine kinase: udk.
* CMP <=> Cytidine. dCTP + Cytidine <=> dCDP + CMP (R02371). Catalysed by uridine kinase: udk.
* CMP <=> Cytidine. dUTP + Cytidine <=> dUDP + CMP (R02372). Catalysed by uridine kinase: udk.
* dUDP <=> dUMP. ATP + dUMP <=> ADP + dUDP (R02098, EC 2.7.4.9). Catalysed by dTMP kinase: tmk.
* Uroporphyrinogen I <=> Coproporphyrinogen I. Uroporphyrinogen I <=> Coproporphyrinogen I + 4 CO2 (R04972, EC 4.1.1.37). Catalysed by uroporphyrinogen decarboxylase: hemE.
* UMP <=> Uridine. UTP + Uridine <=> UDP + UMP (R00967). Catalysed by uridine kinase: udk.
* UMP <=> Uridine. GTP + Uridine <=> GDP + UMP (R00968, EC 2.7.1.48). Catalysed by uridine kinase: udk.
* UMP <=> Uridine. ITP + Uridine <=> IDP + UMP (R00970). Catalysed by uridine kinase: udk.
* UMP <=> Uridine. dGTP + Uridine <=> dGDP + UMP (R01880). Catalysed by uridine kinase: udk.
* UMP <=> Uridine. dTTP + Uridine <=> dTDP + UMP (R02097). Catalysed by uridine kinase: udk.
* UMP <=> Uridine. dCTP + Uridine <=> dCDP + UMP (R02327). Catalysed by uridine kinase: udk.
* UMP <=> Uridine. dUTP + Uridine <=> dUDP + UMP (R02332). Catalysed by uridine kinase: udk.
* Links Menaquinol and Menaquinone. 2 Menaquinol + Oxygen + n H+ <=> 2 Menaquinone + 2 H2O + n H+ (R09492, EC 7.1.1.5). Catalysed by cytochrome aa3-600 menaquinol oxidase subunit III: qoxC (RCG22_05825), qoxC (RCG22_06400).
* L-Homocysteine <=> L-Methionine. S-Methyl-L-methionine + L-Homocysteine <=> 2 L-Methionine (R11063, EC 2.1.1.10). Catalysed by homocysteine S-methyltransferase: mmuM (RCG22_15810).
* dGDP <=> dGTP. dGTP + Pyruvate <=> dGDP + Phosphoenolpyruvate (R01858, EC 2.7.1.40). Catalysed by pyruvate kinase: pyk.
* Propanoate <=> Propanoyl phosphate. ATP + Propanoate <=> ADP + Propanoyl phosphate (R01353, EC 2.7.2.1). Catalysed by acetate kinase: RCG22_21150.
* 3,4-Dihydroxymandelaldehyde <=> 3,4-Dihydroxyphenylethyleneglycol. 3,4-Dihydroxyphenylethyleneglycol + NAD+ <=> 3,4-Dihydroxymandelaldehyde + NADH + H+ (R04880, EC 1.1.1.1). Catalysed by acetaldehyde dehydrogenase / alcohol dehydrogenase: adhE.
* Ethanol <=> Acetaldehyde. Ethanol + NAD+ <=> Acetaldehyde + NADH + H+ (R00754, EC 1.1.1.1). Catalysed by acetaldehyde dehydrogenase / alcohol dehydrogenase: adhE.
* Butanal <=> Butanoyl-CoA. Butanal + CoA + NAD+ <=> Butanoyl-CoA + NADH + H+ (R01172, EC 1.2.1.10). Catalysed by acetaldehyde dehydrogenase / alcohol dehydrogenase: adhE.
* Glutaminyl-tRNA <=> L-Glutamyl-tRNA(Gln). Glutaminyl-tRNA + L-Glutamate + Orthophosphate + ADP <=> L-Glutamyl-tRNA(Gln) + L-Glutamine + ATP + H2O (R03905, EC 6.3.5.7). Catalysed by aspartyl-tRNA(Asn)/glutamyl-tRNA(Gln) amidotransferase subunit B: gatB (RCG22_13765).
* L-Glutamyl-tRNA(Gln) <=> L-Glutamate. ATP + L-Glutamate + tRNA(Gln) <=> AMP + Diphosphate + L-Glutamyl-tRNA(Gln) (R03651, EC 6.1.1.24). Catalysed by nondiscriminating glutamyl-tRNA synthetase: gltX.
* L-Selenocystathionine <=> Selenohomocysteine. L-Selenocystathionine + H2O <=> Selenohomocysteine + Ammonia + Pyruvate (R04941, EC 4.4.1.13). Catalysed by cysteine-S-conjugate beta-lyase: metC.
* trans-3-Chloroallyl aldehyde <=> trans-3-Chloro-2-propene-1-ol. trans-3-Chloro-2-propene-1-ol + NAD+ <=> trans-3-Chloroallyl aldehyde + NADH + H+ (R05233, EC 1.1.1.1). Catalysed by acetaldehyde dehydrogenase / alcohol dehydrogenase: adhE.
* cis-3-Chloroallyl aldehyde <=> cis-3-Chloro-2-propene-1-ol. cis-3-Chloro-2-propene-1-ol + NAD+ <=> cis-3-Chloroallyl aldehyde + NADH + H+ (R05234, EC 1.1.1.1). Catalysed by acetaldehyde dehydrogenase / alcohol dehydrogenase: adhE.
* Acyl-[acyl-carrier protein] + Malonyl-[acyl-carrier protein] <=> 3-Oxoacyl-[acyl-carrier protein] + CO2 + Acyl-carrier protein (R02768, EC 2.3.1.179). Catalysed by 3-oxoacyl-[acyl-carrier-protein] synthase II: fabF.

## Other genes on the map
* atpA (RCG22_16550): F-type H+/Na+-transporting ATPase subunit alpha [K02111; EC 7.1.2.2, 7.2.2.1]
* ctaF (RCG22_08300): cytochrome c oxidase subunit IV [K02277; EC 7.1.1.9]

## Modules complete in this genome
* De novo purine biosynthesis, PRPP + glutamine => IMP (M00048)
* Adenine ribonucleotide biosynthesis, IMP => ADP,ATP (M00049)
* Formaldehyde assimilation, ribulose monophosphate pathway (M00345)
* Cytochrome c oxidase, prokaryotes (M00155)
* Cytochrome aa3-600 menaquinol oxidase (M00416)
* Isoleucine biosynthesis, threonine => 2-oxobutanoate => isoleucine (M00570)
* F-type ATPase, prokaryotes and chloroplasts (M00157)
* Phosphate acetyltransferase-acetate kinase pathway, acetyl-CoA => acetate (M00579)
* UDP-GlcNAc biosynthesis, prokaryotes, Fru-6P => UDP-GlcNAc (M00909)
* UDP-MurNAc biosynthesis, Fru-6P => UDP-MurNAc (M00995)
* PreQ1 biosynthesis, GTP => 7-Aminomethyl-7-deazaguanine (M00988)
